Heme synthesis in Burkholderiales bacterium YL45
Subsystem of AGORA2 Burkholderiales bacterium YL45, a genome-scale metabolic model of Burkholderiales bacterium YL45, version 2.01. It holds 6 reactions and 5 genes.

1. Ferrochelatase, Cytosol (FCLTc)
   Fe2+ + Protoporphyrin => 2 proton + Protoheme  (cytosol)
   Genes: A4V04_RS08150

2. glutamate-1-semialdehyde aminotransferase (G1SAT), EC 5.4.3.8
   L-Glutamate 1-semialdehyde <=> 5-Amino-4-oxopentanoate  (cytosol)
   Genes: A4V04_RS12075

3. Porphobilinogen Synthase (PPBNGS), EC 4.2.1.24
   2 5-Amino-4-oxopentanoate => 2 Water + proton + Porphobilinogen  (cytosol)
   Genes: A4V04_RS11530

4. Hydroxymethylbilane Synthase (HMBS), EC 2.5.1.61, 4.3.1.8
   Water + 4 Porphobilinogen => Hydroxymethylbilane + 4 Ammonium  (cytosol)
   Genes: A4V04_RS00910

5. Uroporphyrinogen Decarboxylase (Uroporphyrinogen Iii) (UPPDC1), EC 4.1.1.37
   4 proton + Uroporphyrinogen III => 4 Carbon dioxide + Coproporphyrinogen III  (cytosol)
   Genes: A4V04_RS10695

6. uroporphyrinogen decarboxylase (uroporphyrinogen I) (UPPDC2b), EC 4.1.1.37
   UroporphyrinogenI + 4 proton => 4 Carbon dioxide + Coproporphyrinogen I  (cytosol)
   Genes: A4V04_RS10695